betaxanthin biosynthesis in Ectocarpus
Subsystem of phaeogem Ectocarpus sp2 MALE, a genome-scale metabolic model of Ectocarpus. It holds 3 reactions and 8 genes.

reaction | equation | compartment | EC | gene rule | PMID
RXN66-221: 3-Hydroxy-L-tyrosine carboxy-lyase | H+ + L-dopa => dopamine + CO2 | cytosol | - | (Ecto_sp2_M_contig106_475_1 and Ecto_sp2_M_contig106_474_1) or (Ecto_sp2_M_contig15243_3481_1) or (Ecto_sp2_M_contig3274_8653_1) or (Ecto_sp2_M_contig106_475_1) or (Ecto_sp2_M_contig8011_15013_1) or (Ecto_sp2_M_contig106_474_1) or (Ecto_sp2_M_contig2973_8047_1) | -
RXN6666-7: S-Adenosyl-L-methionine:catechol O-methyltransferase | S-adenosyl-L-methionine + dopamine => H+ + S-adenosyl-L-homocysteine + 3-methoxytyramine | cytosol | - | (Ecto_sp2_M_contig5247_11751_1) or (Ecto_sp2_M_contig1234_1731_1) | -
RXN-8567: R08831 | 3-methoxytyramine + betalamate => H+ + betaxanthin + H2O | cytosol | - | - | -